AGORA2 Lachnospira nov ERR1022394: Urea cycle
Organism: Lachnospira nov ERR1022394
6 reactions and 5 genes.
Reactions are grouped by the subsystem they have in other AGORA2 strains.

1. N-acetylglutamate synthase (ACGS), EC 2.3.1.1
   Acetyl-CoA + L-glutamate -> N-acetyl-L-glutamate(2-) + CoA + H+  (cytoplasm)
   Genes: ERR1022394.contigs.RAST.CDS.457

2. N-acetyl-g-glutamyl-phosphate reductase (AGPR), EC 1.2.1.38
   2-acetamido-5-oxopentanoate + NADP+ + phosphate <-> N-acetyl-L-gamma-glutamyl phosphate(3-) + H+ + NADPH  (cytoplasm)
   Genes: ERR1022394.contigs.RAST.CDS.458

3. Arginase (ARGN), EC 3.5.3.1
   L-arginine + H2O -> Ornithine + Urea  (cytoplasm)
   Genes: ERR1022394.contigs.RAST.CDS.329

4. ornithine carbamoyltransferase (OCBT), EC 2.1.3.3
   Carbamoyl phosphate + Ornithine <-> L-citrulline + H+ + phosphate  (cytoplasm)
   Genes: ERR1022394.contigs.RAST.CDS.1927

5. L-Glutamate 5-Semialdehyde Dehydratase (Spontaneous) (G5SADs)
   L-Glutamate 5-semialdehyde -> 1-Pyrroline-5-carboxylate + H2O + H+  (cytoplasm)

6. Spermidine Synthase (SPMS), EC 2.5.1.16
   S-Adenosylmethioninamine + Putrescine -> 5-Methylthioadenosine + H+ + Spermidine  (cytoplasm)
   Genes: ERR1022394.contigs.RAST.CDS.2524

Genes: ERR1022394.contigs.RAST.CDS.457, ERR1022394.contigs.RAST.CDS.458, ERR1022394.contigs.RAST.CDS.329, ERR1022394.contigs.RAST.CDS.1927, ERR1022394.contigs.RAST.CDS.2524